One subsystem of 1496.897 (emmamglass/PATHGENN), a genome-scale metabolic model of Clostridioides difficile: 16 reactions and 33 genes.
The model file names no subsystems; reactions are grouped by the subsystem or pathway that their identifiers have in BiGG, VMH, KEGG or MetaCyc, so a group may be only a fragment of its pathway.
Identifiers like cdf:CD630_36400 are KEGG genes, often of other species, which seem to stand in for this genome's matching genes.

1. ATP:2-dehydro-3-deoxy-D-gluconate 6-phosphotransferase, EC 2.7.1.45
   2-keto-3-deoxygluconate + ATP <=> 2-Dehydro-3-deoxy-D-galactonate 6-phosphate + ADP + H+  (cytosol)
   Genes: cdf:CD630_36400

2. D-Arabino-Hex-3-Ulose-6-Phosphate Isomerase, EC 5.3.1.27
   D-arabino-6-Phospho-hex-3-ulose <=> 6-O-phosphonato-beta-D-fructofuranose  (cytosol)
   Genes: mfv:Mfer_1158 or ast:Asulf_00165

3. D-Fructose 6-phosphate:D-glyceraldehyde-3-phosphate glycolaldehyde transferase, EC 2.2.1.1
   D-Xylulose5-phosphate + D-Erythrose4-phosphate <=> 6-O-phosphonato-beta-D-fructofuranose + Glyceraldehyde3-phosphate  (cytosol)
   Genes: cdf:CD630_34600 or rfa:A3L23_04943 or apv:Apar_0129 or cdf:CD630_34590 or cdf:CD630_23220 or cdf:CD630_23210

4. Transaldolase, EC 2.2.1.2
   Glyceraldehyde3-phosphate + Sedoheptulose7-phosphate <=> D-fructose-6-phosphate + D-Erythrose4-phosphate  (cytosol)
   Genes: jeh:EJN90_09355 or pbq:C3V37_00130 or cdf:CD630_23290

5. Transketolase, EC 2.2.1.1
   D-Xylulose5-phosphate + alpha-D-Ribose 5-phosphate <=> Glyceraldehyde3-phosphate + Sedoheptulose7-phosphate  (cytosol)
   Genes: cdf:CD630_34600 or rfa:A3L23_04943 or apv:Apar_0129 or cdf:CD630_34590 or cdf:CD630_23220 or cdf:CD630_23210

6. 2-Dehydro-3-Deoxy-D-Gluconate-6-Phosphate D-Glyceraldehyde-3-Phosphate-Lyase, EC 4.1.2.-, 4.1.2.14
   2-Keto-3-deoxy-6-phosphogluconate <=> Pyruvate + Glyceraldehyde3-phosphate  (cytosol)
   Genes: cdf:CD630_36260 or str:Sterm_0677

7. 2-Deoxy-D-Ribose-5-Phosphate Acetaldehyde-Lyase (D-Glyceraldehyde-3-Phosphate-Forming), EC 4.1.2.4
   deoxyribose-5-phosphate <=> Acetaldehyde + Glyceraldehyde3-phosphate  (cytosol)
   Genes: cdf:CD630_15020

8. Phosphoglucomutase, EC 5.4.2.2, 5.4.2.7
   Ribose 1-phosphate <=> alpha-D-Ribose 5-phosphate  (cytosol)
   Genes: cdf:CD630_27800 or cdc:CD196_1083 or salx:SALLE_v1c03860 or cdf:CD630_15770

9. 2-Deoxy-D-ribose 1-phosphate 1,5-phosphomutase, EC 5.4.2.7
   deoxyribose-1-phosphate <=> deoxyribose-5-phosphate  (cytosol)
   Genes: cdc:CD196_1083

10. Deoxyribokinase, EC 2.7.1.15
   ADP + H+ + deoxyribose-5-phosphate <=> Thyminose + ATP  (cytosol)
   Genes: cdf:CD630_02990 or mbj:KQ51_01759 or pvl:AOB99_08105

11. ATP:(R)-glycerate 2-phosphotransferase, EC 2.7.1.-, 2.7.1.165, 2.7.1.31
   ATP + Glycerate <=> ADP + H+ + 2-Phospho-D-glycerate  (cytosol)
   Genes: caer:CSV91_07250 or cdc:CD196_2876

12. Ribokinase, EC 2.7.1.15
   ATP + D-Ribose <=> ADP + H+ + ribose-5-phosphate  (cytosol)
   Genes: cdf:CD630_02990 or mbj:KQ51_01759 or pvl:AOB99_08105

13. 5-phosphoribose isomerase, EC 5.3.1.6
   ribose-5-phosphate <=> D-Ribulose5-phosphate  (cytosol)
   Genes: hor:Hore_17930 or cdf:CD630_23200 or cdf:CD630_34800

14. Erythrose-4-Phosphate Epimerase, EC 5.1.3.1
   D-Ribulose5-phosphate <=> D-Xylulose5-phosphate  (cytosol)
   Genes: ciu:G4D55_19145 or cdf:CD630_23190 or cdf:CD630_25750

15. Phosphogluconate Dehydrogenase (Decarboxylating), EC 1.1.1.351, 1.1.1.44
   6-Phospho-D-gluconate + NADP <=> NADPH + CO2 + D-Ribulose5-phosphate  (cytosol)
   Genes: snu:SPNA45_01674 or mkr:MKOR_00050

16. 5-phosphoribose pyrophosphorylase, EC 2.7.6.1
   ATP + ribose-5-phosphate <=> AMP + H+ + PRPP  (cytosol)
   Genes: cdf:CD630_35140

Subsystem: Pentose phosphate pathway